AGORA2 Salmonella enterica subsp enterica serovar Agona str 05 O 06: Inositol phosphate metabolism
Organism: Salmonella enterica subsp enterica serovar Agona str 05 O 06
17 reactions and 21 genes.

- H2O + 1-phosphatidyl-1D-myo-inositol 3,4-bisphosphate(5-) → 1-phosphatidyl-1D-myo-inositol 3-phosphate(3-) + phosphate in the cytosol. 1-Phosphatidyl-1D-Myo-Inositol-3, 4-Bisphosphate 4-Phosphohydrolase (EC 3.1.3.66), encoded by SA05_RS25505.
- H2O + 1-phosphatidyl-1D-myo-inositol 3,4-bisphosphate(5-) → 1-phosphatidyl-1D-myo-inositol 4-phosphate(3-) + phosphate in the cytosol. Phosphatidylinositol-3, 4, 5-Trisphosphate 3-Phosphatase (EC 3.1.3.67), encoded by WP_000106854.1.
- ATP + 1-phosphatidyl-1D-myo-inositol 4-phosphate(3-) ⇌ ADP + H+ + phosphatidylinositol 4,5-bisphosphate in the cytosol. ATP:1-phosphatidyl-1D-myo-inositol-4-phosphate 5-phosphotransferase, encoded by WP_000818621.1 or WP_000983569.1.
- H2O + 1-phosphatidyl-1D-myo-inositol 3,4,5-trisphosphate(7-) ⇌ phosphatidylinositol 4,5-bisphosphate + phosphate in the cytosol. Phosphatidylinositol-3,4,5-trisphosphate 3-phosphohydrolase, encoded by WP_000948795.1.
- H2O + 1D-myo-Inositol 1,3-bisphosphate → 1D-myo-inositol 1-phosphate(2-) + phosphate in the cytosol. Inositol-1, 3-Bisphosphate 3-Phosphatase (EC 3.1.3.64), encoded by WP_000106854.1.
- H2O + 1D-myo-inositol 1-phosphate(2-) → myo-inositol + phosphate in the cytosol. Myo-Inositol 1-Phosphatase (EC 3.1.3.25), encoded by SA05_RS26880.
- myo-inositol + NAD+ → 2-Inosose + H+ + NADH in the cytosol. inositol 2 dehydrogenase (EC 1.1.1.18), encoded by WP_000736098.1 or WP_000172704.1.
- 2-Inosose → D-2,3-Diketo 4-deoxy-epi-inositol + H2O in the cytosol. 2-Inosose dehydratase (EC 4.2.1.44), encoded by SA05_RS25400.
- D-2,3-Diketo 4-deoxy-epi-inositol + H2O → 2-deoxy-5-keto-D-gluconic acid + H+ in the cytosol. D-2,3-Diketo 4-deoxy-epi-inositol dehydratase (EC 3.7.1), encoded by SA05_RS25370.
- 5-Deoxy glucuronic acid ⇌ 2-deoxy-5-keto-D-gluconic acid in the cytosol. 5-deoxy-glucuronate isomerase (EC 5.3.1.-) (EC 5.3.1.30), encoded by WP_000002010.1 or SA05_RS25415.
- ATP + 2-deoxy-5-keto-D-gluconic acid → ADP + 6-phosphonato-5-dehydro-2-deoxy-D-gluconate(3-) + H+ in the cytosol. 2-Deoxy-5-Keto-D-gluconate kinase (EC 2.7.1.92), encoded by SA05_RS25375 and (SA05_RS25415 or WP_000002010.1).
- D-2,3-Diketo 4-deoxy-epi-inositol + H2O → 5-Deoxy glucuronic acid + H+ in the cytosol. D-2,3-Dikety 4-deoxy-epi-inisitol dehydratase (EC 3.7.1.22), encoded by SA05_RS25370 or (WP_001098923.1 or SA05_RS17015).
- ATP + 1D-myo-inositol 1,4,5-trisphosphate(6-) → ADP + H+ + 1D-myo-inositol 1,3,4,5-tetrakisphosphate(8-) in the cytosol. Inositol-1, 4, 5-Trisphosphate 3-Kinase, encoded by WP_000561696.1 or SA05_RS16050.
- H2O + 1D-myo-Inositol 3,4-bisphosphate → 1D-myo-inositol 3-phosphate(2-) + phosphate in the cytosol. Inositol-3, 4-Bisphosphate 4-Phosphatase (EC 3.1.3.66), encoded by SA05_RS25505.
- H2O + 1D-myo-inositol 3-phosphate(2-) → myo-inositol + phosphate in the cytosol. Myo-Inositol 3-Phosphatase (EC 3.1.3.25), encoded by SA05_RS26880.
- H2O + 1D-myo-inositol 4-phosphate(2-) → myo-inositol + phosphate in the cytosol. Myo-Inositol 4-Phosphatase (EC 3.1.3.25), encoded by SA05_RS26880.
- H2O + myo-inositol hexakisphosphate(12-) ⇌ myo-inositol 1,3,4,5,6-pentakisphosphate(10-) + phosphate in the cytosol. myo-Inositol-hexakisphosphate 6-phosphohydrolase, encoded by SA05_RS22110 or SA05_RS20905 or SA05_RS29710 or WP_001132983.1.